AGORA2 Escherichia coli KTE226: O-glycan degradation
Organism: Escherichia coli KTE226
5 reactions and 3 genes.

- CMP-N-acetyl-beta-neuraminate(2-) + ganglioside GM1 ⇌ CMP + GD1b + H+ in the cytosol. GD1b synthase, encoded by A17Q_RS18130 or WP_000347211.1.
- N-Acetyl-D-galactosaminyl-1,4-beta-N-acetylneuraminyl-2,3-alpha-D- galactosyl-1,4-beta-D-glucosylceramide + CMP-N-acetyl-beta-neuraminate(2-) ⇌ CMP + GD2 + H+ in the cytosol. GD2 synthase, encoded by A17Q_RS18130 or WP_000347211.1.
- CMP-N-acetyl-beta-neuraminate(2-) + GT1a ⇌ CMP + GQ1 + H+ in the cytosol. GQ1 synthase, encoded by A17Q_RS18130 or WP_000347211.1.
- CMP-N-acetyl-beta-neuraminate(2-) + N-acetylneuraminosyl-D-galactosyl-N-acetyl-D-galactosaminyl-(N-acetylneuraminosyl)-D-galactosyl-D-glucosylceramide dianion ⇌ CMP + GT1b + H+ in the cytosol. GT1b synthase, encoded by A17Q_RS18130 or WP_000347211.1.
- GT1b + H2O → N-acetylneuraminate + GD1b in the cytosol. Sialidase, Cytosol (Neu2), encoded by WP_000871498.1.

Genes: A17Q_RS18130, WP_000347211.1, WP_000871498.1